Pathway: Ubiquinone and other terpenoid-quinone biosynthesis - Helicobacter pylori Aklavik86
KEGG pathway hpyk00130
Organism: Helicobacter pylori Aklavik86 (Prokaryotes > Bacteria > Campylobacterota > Helicobacter)
The steps and any description are KEGG's general ones. This genome's genes are matched to them by orthology.
Class: Metabolism > Metabolism of cofactors and vitamins

Menaquinone biosynthesis, modified futalosine pathway (module M00931, complete in this genome)
1. Chorismate => 3-[(1-Carboxyvinyl)oxy]benzoate. Chorismate <=> 3-[(1-Carboxyvinyl)oxy]benzoate + H2O (R10666, EC 4.2.1.151). Catalysed by chorismate dehydratase: HPAKL86_05080.
2. 3-[(1-Carboxyvinyl)oxy]benzoate => 6-Amino-6-deoxyfutalosine. S-Adenosyl-L-methionine + 3-[(1-Carboxyvinyl)oxy]benzoate + H2O <=> 6-Amino-6-deoxyfutalosine + L-Methionine + HCO3- (R10667, EC 2.5.1.120). Catalysed by aminodeoxyfutalosine synthase: HPAKL86_04235.
3. 6-Amino-6-deoxyfutalosine => Dehypoxanthine futalosine. 6-Amino-6-deoxyfutalosine + H2O <=> Dehypoxanthine futalosine + Adenine (R10668, EC 3.2.2.30). Catalysed by adenosylhomocysteine/aminodeoxyfutalosine nucleosidase: HPAKL86_01610.
4. Dehypoxanthine futalosine => Cyclic dehypoxanthine futalosine. Dehypoxanthine futalosine + S-Adenosyl-L-methionine <=> Cyclic dehypoxanthine futalosine + 5'-Deoxyadenosine + L-Methionine (R08588, EC 1.21.98.1). Catalysed by cyclic dehypoxanthinyl futalosine synthase: HPAKL86_04245.
5. Cyclic dehypoxanthine futalosine => 1,4-Dihydroxy-6-naphthoate. Cyclic dehypoxanthine futalosine <=> 1,4-Dihydroxy-6-naphthoate + Glycerone (R08589, EC 4.1.99.29). Catalysed by 5,8-dihydroxy-2-naphthoate synthase: HPAKL86_06240.

Further reactions
4-Hydroxybenzoate + all-trans-Polyprenyl diphosphate => 4-Hydroxy-3-polyprenylbenzoate. all-trans-Polyprenyl diphosphate + 4-Hydroxybenzoate <=> 4-Hydroxy-3-polyprenylbenzoate + Diphosphate (R05000, EC 2.5.1.39). Catalysed by 4-hydroxybenzoate polyprenyltransferase: ubiA (HPAKL86_06835).
2-Methoxy-6-all-trans-polyprenyl-1,4-benzoquinol => 5-Methoxy-2-methyl-3-(all-trans-polyprenyl)benzene-1,4-diol. S-Adenosyl-L-methionine + 2-Methoxy-6-all-trans-polyprenyl-1,4-benzoquinol <=> S-Adenosyl-L-homocysteine + 5-Methoxy-2-methyl-3-(all-trans-polyprenyl)benzene-1,4-diol (R09737, EC 2.1.1.201). Catalysed by demethylmenaquinone methyltransferase / 2-methoxy-6-polyprenyl-1,4-benzoquinol methylase: ubiE (HPAKL86_00520).
Demethylmenaquinol => Menaquinol. Demethylmenaquinol + S-Adenosyl-L-methionine <=> Menaquinol + S-Adenosyl-L-homocysteine (R09736, EC 2.1.1.163). Catalysed by demethylmenaquinone methyltransferase / 2-methoxy-6-polyprenyl-1,4-benzoquinol methylase: ubiE.
4-Hydroxy-3-polyprenylbenzoate => 2-Polyprenylphenol. 2-Polyprenylphenol + CO2 <=> 4-Hydroxy-3-polyprenylbenzoate (R04985, EC 4.1.1.98). Catalysed by 4-hydroxy-3-polyprenylbenzoate decarboxylase: HPAKL86_05640; flavin prenyltransferase: HPAKL86_00560.
6-Amino-6-deoxyfutalosine => Futalosine. 6-Amino-6-deoxyfutalosine + H2O <=> Futalosine + Ammonia (R10695, EC 3.5.4.40). Catalysed by aminodeoxyfutalosine deaminase: HPAKL86_02565.
2-Polyprenyl-6-methoxy-1,4-benzoquinone + S-Adenosyl-L-methionine <=> 2-Polyprenyl-3-methyl-6-methoxy-1,4-benzoquinone + S-Adenosyl-L-homocysteine (R08774). Catalysed by demethylmenaquinone methyltransferase / 2-methoxy-6-polyprenyl-1,4-benzoquinol methylase: ubiE.

Modules complete in this genome
Menaquinone biosynthesis, modified futalosine pathway (M00931)
